# Exopolysaccharide biosynthesis - Thermotoga petrophila RKU-1
KEGG pathway tpt00543
Organism: Thermotoga petrophila RKU-1 (Prokaryotes > Bacteria > Thermotogota > Thermotoga)
Genes are placed on KEGG's reference pathway by orthology. The organism may not use every step.
Class: Metabolism > Glycan biosynthesis and metabolism

Extracellular polysaccharides or exopolysaccharides (EPS) are diverse macromolecules synthesized by microorganisms and secreted into the surrounding environment. Major parts of biofilms for bacterial communities are formed by exopolysaccharides, such as colonic acid, alginate, Psl polysaccharide, poly-N-acetyl-glucosamine and vibrio polysaccharide. Other examples of EPSs include amylovoran and stewartan in plant-pathogenic bacteria, as well as industrially used xanthan.

Genes
Tpet_1243: glycosyl transferase, family 4 [K02851; EC 2.7.8.33, 2.7.8.35]
Tpet_0265: serine O-acetyltransferase [K00640; EC 2.3.1.30]
